Organism: Mus musculus
Category: Metabolic

Description
A triglyceride (TG, triacylglycerol, TAG, or triacylglyceride) is an ester derived from glycerol and three fatty acids. Triglycerides are the main constituents of body fat in humans and other animals, as well as vegetable fat. They are also present in the blood to enable the bidirectional transference of adipose fat and blood glucose from the liver, and are a major component of human skin oils (Wikipedia). De novo biosynthesis of triglycerides is also known as the phosphatidic acid pathway, and it is mainly associated with the liver and adipose tissue. All membrane-localized enzymes are coloured dark green in the image. First, dihydroxyacetone phosphate (or glycerone phosphate) from glycolysis is used by the cytosolic enzyme glycerol-3-phosphate dehydrogenase [NAD(+)] to synthesize sn-glycerol 3-phosphate. Second, the mitochondrial outer membrane enzyme glycerol-3-phosphate acyltransferase esterifies an acyl-group to the sn-1 position of sn-glycerol 3-phosphate to form 1-acyl-sn-glycerol 3-phosphate (lysophosphatidic acid or LPA). The next three steps are localized to the endoplasmic reticulum membrane. The enzyme 1-acyl-sn-glycerol-3-phosphate acyltransferase converts LPA into phosphatidic acid (1,2-diacyl-sn-glycerol 3-phosphate) by esterifying an acyl-group to the sn-2 position of the glycerol backbone. Next, magnesium-dependent phosphatidate phosphatase catalyzes the conversion of phosphatidic acid into diacylglycerol. Last, the enzyme diacylglycerol O-acyltransferase synthesizes triacylglycerol from diacylglycerol and a fatty acyl-CoA.

Steps
1. NADH + Dihydroxyacetone phosphate + Hydrogen Ion => NAD + Glycerol 3-phosphate; enzyme: Glycerol-3-phosphate dehydrogenase [NAD(+)], cytoplasmic (Gpd1)
2. Pentadecanoyl-CoA + Glycerol 3-phosphate => Coenzyme A + LPA(15:0/0:0); enzyme: Glycerol-3-phosphate acyltransferase 1, mitochondrial (Gpam)
3. Transport: LPA(15:0/0:0) [Mitochondrial Outer Membrane] => LPA(15:0/0:0) [Endoplasmic Reticulum Membrane]
4. Pentadecanoyl-CoA + LPA(15:0/0:0) => Coenzyme A + PA(15:0/15:0); enzyme: 1-acyl-sn-glycerol-3-phosphate acyltransferase beta (Agpat2)
5. Water + PA(15:0/15:0) => Phosphate + DG(15:0/15:0/0:0); enzyme: Phosphatidate phosphatase LPIN1 (Lpin1)
6. Gondoyl-CoA + DG(15:0/15:0/0:0) => Coenzyme A + TG(15:0/15:0/20:1(11Z)); enzyme: Diacylglycerol O-acyltransferase 1 (Dgat1)

Linked pathways
Glycolysis via Dihydroxyacetone phosphate

Proteins
Diacylglycerol O-acyltransferase 1 (Dgat1, Q9Z2A7); Glycerol-3-phosphate acyltransferase 1, mitochondrial (Gpam, Q61586); Phosphatidate phosphatase LPIN1 (Lpin1, Q91ZP3); 1-acyl-sn-glycerol-3-phosphate acyltransferase beta (Agpat2, Q8K3K7); Glycerol-3-phosphate dehydrogenase [NAD(+)], cytoplasmic (Gpd1, P13707)

Metabolites
Coenzyme A; DG(15:0/15:0/0:0); Dihydroxyacetone phosphate; Glycerol 3-phosphate; Gondoyl-CoA; Hydrogen Ion; LPA(15:0/0:0); NAD; NADH; PA(15:0/15:0); Pentadecanoyl-CoA; Phosphate; TG(15:0/15:0/20:1(11Z)); Water

Pathway: De Novo Triacylglycerol Biosynthesis TG(15:0/15:0/20:1(11Z)) (SMP0064755, PW065765)